Lactobacillus reuteri strain KLR4001 (Tjmoutinho/Lactobacillus): Fatty Acid Degradation
Organism: Limosilactobacillus reuteri
3 reactions and 5 genes.
The model file names no subsystems; reactions are grouped by the subsystem or pathway that their identifiers have in BiGG, VMH, KEGG or MetaCyc, so a group may be only a fragment of its pathway.

1. (S)-3-Hydroxybutanoyl-CoA:NAD+ oxidoreductase (rxn01451_c), EC 1.1.1.211, 1.1.1.35
   NAD + (S)-3-Hydroxybutyryl-CoA <=> NADH + H+ + Acetoacetyl-CoA  (cytosol)
   Genes: 1598_._303_._peg_._335 or 1598_._303_._peg_._335

2. Acetyl-CoA:acetyl-CoA C-acetyltransferase (rxn00178_c), EC 2.3.1.9
   2 Acetyl-CoA <=> CoA + Acetoacetyl-CoA  (cytosol)
   Genes: 1598_._303_._peg_._803 or 1598_._303_._peg_._803

3. primary_alcohol:NAD+ oxidoreductase (rxn05871_c), EC 1.1.1.1, 1.1.1.71
   NAD + 1-Alcohol <=> NADH + H+ + RCHO  (cytosol)
   Genes: 1598_._303_._peg_._1827 or 1598_._303_._peg_._1866 or 1598_._303_._peg_._2015